Path2Models BMID000000141638: Retinol metabolism
Organism: Lactococcus lactis subsp. cremoris (strain SK11)
2 reactions and 2 genes.
The model assigns no subsystems; reactions are grouped by the KEGG pathway of their KEGG reaction, so a group may be only a fragment of its pathway. Arrows are two-way because the pipeline did not curate directions.

- H(+) + NADH(2-) + retinal ⇌ all-trans-retinol + NAD(+) in the intracellular. retinol:NAD+ oxidoreductase (EC 1.1.1.1, 1.1.1.105), encoded by LACR_1641 or LACR_1990. KEGG R02124.
- H(+) + retinal + NADPH ⇌ all-trans-retinol + NADP(+) in the intracellular. retinol: NADP+ oxidoreductase (EC 1.1.1.-, 1.1.1.105, 1.1.1.300), encoded by LACR_1641 or LACR_1990. KEGG R08379.